blankName (saracardoso/Metabolic_Models): Vitamin A metabolism
Organism: Homo sapiens
6 reactions and 7 genes.

reaction | equation | compartment | EC | gene rule | PMID
MAR01501: Lecithin Retinol Acyltransferase | PC-LD pool + retinol → 2-lysolecithin pool + retinyl-ester | cytosol | - | LRAT | 14596594, 1503811, 15474300
MAR01506: Lecithin Retinol Acyltransferase (11-Cis) | 11-cis-retinol + PC-LD pool → 2-lysolecithin pool + retinyl-ester | cytosol | 1.14.14.1 | - | 1503811 Closed in the default model.
MAR01507: Lecithin Retinol Acyltransferase (9-Cis) | 9-cis-retinol + PC-LD pool → 2-lysolecithin pool + Fatty Acid 9-Cis-Retinol | cytosol | 5.4.99.7 | - | 1503811 Closed in the default model.
MAR01690: Retinol Dehydrogenase (9-Cis, NADPH) | 9-cis-retinol + NADP+ → 9-cis-retinal + H+ + NADPH | cytosol | 1.1.1.105 | RDH11 or RDH8 or RDH12 or RDH13 or SDR16C5 or RDH14 | 12226107, 12372410, 12435598, 1503811, 15258582, 15322982 Closed in the default model.
MAR02993: RE1906C | 9-cis-retinal + H+ + NADPH + O2 → 4-OH-retinal + H2O + NADP+ | cytosol | 2.5.1.18 | - | 9647871 Closed in the default model.
MAR02960: RE1905C | 11-cis-retinal + H+ + NADPH + O2 → 4-OH-9-cis-retinal + H2O + NADP+ | cytosol | 2.5.1.18 | - | 9647871 Closed in the default model.